Path2Models BMID000000141212: Polycyclic aromatic hydrocarbon degradation
Organism: Listeria monocytogenes serotype 1/2a (strain 08-5923)
3 reactions and 1 gene.
The model assigns no subsystems; reactions are grouped by the KEGG pathway of their KEGG reaction, so a group may be only a fragment of its pathway. Arrows are two-way because the pipeline did not curate directions.

1. R05657 (MNXR59905_i), EC 2.1.1.-
   1-phenanthrol + CH3-R ⇌ L-argininium(1+) + 1-methoxyphenanthrene  (intracellular)
   Genes: LM5923_1856

2. R09180 (MNXR61052_i), EC 2.1.1.-
   CH3-R + 1-Hydroxy-6-methoxypyrene ⇌ 1,6-Dimethoxypyrene + L-argininium(1+)  (intracellular)
   Genes: LM5923_1856

3. R09177 (MNXR18659_i), EC 2.1.1.-
   H(+) + S-adenosyl-L-homocysteine + 1-Methoxypyrene ⇌ S-adenosyl-L-methionine + 1-Hydroxypyrene  (intracellular)
   Genes: LM5923_1856